Polyketide sugar unit biosynthesis - Polynucleobacter sp. KF022
KEGG pathway polk00523
Organism: Polynucleobacter sp. KF022 (Prokaryotes > Bacteria > Betaproteobacteria > Polynucleobacter)
The steps and any description are KEGG's general ones. This genome's genes are matched to them by orthology.
Only part of this genome's gene assignments is listed here.
Class: Metabolism > Metabolism of terpenoids and polyketides

dTDP-L-Rha biosynthesis, Glc-1P => dTDP-L-Rha (module M00793, complete in this genome)
1. D-Glucose 1-phosphate => dTDP-glucose. dTTP + D-Glucose 1-phosphate <=> Diphosphate + dTDP-glucose (R02328, EC 2.7.7.24). Catalysed by glucose-1-phosphate thymidylyltransferase: rmlA (PKF022_02630).
2. dTDP-glucose => dTDP-4-oxo-6-deoxy-D-glucose. dTDP-glucose <=> dTDP-4-oxo-6-deoxy-D-glucose + H2O (R06513, EC 4.2.1.46). Catalysed by dTDP-glucose 4,6-dehydratase: rmlB (PKF022_02610).
3. dTDP-4-oxo-6-deoxy-D-glucose <=> dTDP-4-dehydro-beta-L-rhamnose (R06514, EC 5.1.3.13). Catalysed by dTDP-4-dehydrorhamnose 3,5-epimerase: rfbC-2 (PKF022_02640).
4. dTDP-4-dehydro-beta-L-rhamnose => dTDP-L-rhamnose. Reaction R02777.

Modules complete in this genome
dTDP-L-Rha biosynthesis, Glc-1P => dTDP-L-Rha (M00793)
